One subsystem of AGORA2 Parabacteroides sp HGS0025, a genome-scale metabolic model of Parabacteroides sp HGS0025, version 2.01: 5 reactions and 9 genes.
Reactions are grouped by the subsystem they have in other AGORA2 strains.

1. arabinotriose arabinosidase, periplasmatic
   Arabinotriose + 2 H2O → 3 L-arabinose  (periplasm)

2. a-galactosidase (stachyose), EC 3.2.1.22
   H2O + Stachyose ⇌ D-Galactose + Raffinose  (cytoplasm)
   Genes: HMPREF1212_RS22155 or HMPREF1212_RS05715 or HMPREF1212_RS22160 or HMPREF1212_RS23365 or HMPREF1212_RS20530 or HMPREF1212_RS05680 or HMPREF1212_RS11660

3. Raffinose galactohydrolase, EC 3.2.1.22
   H2O + Raffinose → D-Galactose + Sucrose  (cytoplasm)
   Genes: HMPREF1212_RS23365 or HMPREF1212_RS20530 or HMPREF1212_RS11660 or HMPREF1212_RS05680 or HMPREF1212_RS05715 or HMPREF1212_RS22155 or HMPREF1212_RS22160

4. raffinose hydrolyzing enzyme, EC 3.2.1.26
   H2O + Raffinose → D-Fructose + Melibiose  (cytoplasm)
   Genes: HMPREF1212_RS00295 or HMPREF1212_RS26225

5. a-galactosidase (melibiose), EC 3.2.1.22
   H2O + Melibiose → D-Galactose + D-glucose  (cytoplasm)
   Genes: HMPREF1212_RS11660 or HMPREF1212_RS20530 or HMPREF1212_RS05680 or HMPREF1212_RS23365 or HMPREF1212_RS22160 or HMPREF1212_RS05715 or HMPREF1212_RS22155

Genes: HMPREF1212_RS11660, HMPREF1212_RS20530, HMPREF1212_RS05680, HMPREF1212_RS23365, HMPREF1212_RS22160, HMPREF1212_RS05715, HMPREF1212_RS22155, HMPREF1212_RS00295, HMPREF1212_RS26225

Subsystem: Plant polysaccharide degradation